One subsystem of Path2Models BMID000000140734, a genome-scale metabolic model of Sinorhizobium meliloti (strain AK83): 3 reactions and 1 gene.
The model assigns no subsystems; reactions are grouped by the KEGG pathway of their KEGG reaction, so a group may be only a fragment of its pathway. Arrows are two-way because the pipeline did not curate directions.

- 2 Farnesyl diphosphate <-> diphosphate(3-) + presqualene diphosphate in the intracellular. farnesyl-diphosphate:farnesyl-diphosphate farnesyltransferase (EC 2.5.1.-, 2.5.1.103, 2.5.1.21, 2.5.1.96), encoded by MetaCyc_GJDT_1362_MONOMER. KEGG R00702.
- H(+) + presqualene diphosphate + NADPH <-> diphosphate(3-) + squalene + NADP(+) in the intracellular. presqualene-diphosphate diphosphate-lyase (reducing, squalene-forming) (EC 1.3.1.-, 1.3.1.96, 2.5.1.21), encoded by MetaCyc_GJDT_1362_MONOMER. KEGG R02872.
- H(+) + squalene + dioxygen + NADPH <-> (S)-2,3-epoxysqualene + H2O + NADP(+) in the intracellular. squalene,NADPH:oxygen oxidoreductase (2,3-epoxidizing) (EC 1.14.13.132, 1.14.99.7), no gene assigned. KEGG R02874.

Subsystem: Steroid biosynthesis